# Cardiolipin Biosynthesis CL(i-14:0/19:0/i-21:0/i-21:0) (PW247496)

Organism: Homo sapiens
Category: Metabolic

## Summary
Cardiolipin (CL) is an important component of the inner mitochondrial membrane where it constitutes about 20% of the total lipid composition. It is essential for the optimal function of numerous enzymes that are involved in mitochondrial energy metabolism (Wikipedia). Cardiolipin biosynthesis occurs mainly in the mitochondria, but there also exists an alternative synthesis route for CDP-diacylglycerol that takes place in the endoplasmic reticulum. This second route may supplement this pathway. All membrane-localized enzymes are coloured dark green in the image. First, dihydroxyacetone phosphate (or glycerone phosphate) from glycolysis is used by the cytosolic enzyme glycerol-3-phosphate dehydrogenase [NAD(+)] to synthesize sn-glycerol 3-phosphate. Second, the mitochondrial outer membrane enzyme glycerol-3-phosphate acyltransferase esterifies an acyl-group to the sn-1 position of sn-glycerol 3-phosphate to form 1-acyl-sn-glycerol 3-phosphate (lysophosphatidic acid or LPA). Third, the enzyme 1-acyl-sn-glycerol-3-phosphate acyltransferase converts LPA into phosphatidic acid (PA or 1,2-diacyl-sn-glycerol 3-phosphate) by esterifying an acyl-group to the sn-2 position of the glycerol backbone. PA is then transferred to the inner mitochondrial membrane to continue cardiolipin synthesis. Fourth, magnesium-dependent phosphatidate cytidylyltransferase catalyzes the conversion of PA into CDP-diacylglycerol. Fifth, CDP-diacylglycerol--glycerol-3-phosphate 3-phosphatidyltransferase synthesizes phosphatidylglycerophosphate (PGP). Sixth, phosphatidylglycerophosphatase and protein-tyrosine phosphatase dephosphorylates PGP to form phosphatidylglycerol (PG). Last, cardiolipin synthase catalyzes the synthesis of cardiolipin by transferring a phosphatidyl group from a second CDP-diacylglycerol to PG. It requires a divalent metal cation cofactor.

## Reactions among these elements
1. Dihydroxyacetone phosphate + NADH => Glycerol 3-phosphate + NAD; catalysed by Glycerol-3-phosphate dehydrogenase [NAD(+)], cytoplasmic (GPD1)
2. Isotetradecanoyl-CoA + Glycerol 3-phosphate => Coenzyme A + LysoPA(i-14:0/0:0); catalysed by Glycerol-3-phosphate acyltransferase (GPAM)

## Proteins
Glycerol-3-phosphate dehydrogenase [NAD(+)], cytoplasmic (GPD1, P21695); 1-Acyl-sn-glycerol-3-phosphate acyltransferase epsilon (AGPAT5, Q9NUQ2); Phosphatidate cytidylyltransferase 2 (CDS2, O95674); CDP-diacylglycerol--glycerol-3-phosphate 3-phosphatidyltransferase, mitochondrial (PGS1, Q32NB8); Phosphatidylglycerophosphatase and protein-tyrosine phosphatase 1 (PTPMT1, Q8WUK0); Cardiolipin synthase (CRLS1, Q9UJA2); Glycerol-3-phosphate acyltransferase

## Genes in the diagram
GPAM

## Metabolites
CDP-DG(i-21:0/i-21:0); Coenzyme A; Cytidine monophosphate; Cytidine triphosphate; Dihydroxyacetone phosphate; Glycerol 3-phosphate; Hydrogen Ion; Isotetradecanoyl-CoA; LysoPA(i-14:0/0:0); NAD; NADH; Nonadecanoyl-CoA; PG(16:0/16:0); Phosphate; Pyrophosphate; Water

## References
PMID 16678169, PMID 21173190, PMID 22409430, PMID 16460752